Pathway: Atrazine degradation - Serratia sp. AS13
KEGG pathway sra00791
Organism: Serratia sp. AS13 (Prokaryotes > Bacteria > Enterobacteria > Serratia)
Derived from the reference map by orthology, which does not show that the pathway is active here.
Class: Metabolism > Xenobiotics biodegradation and metabolism

[Reactions]
  Urea => Urea-1-carboxylate. ATP + Urea + HCO3- <=> ADP + Orthophosphate + Urea-1-carboxylate (R00774, EC 6.3.4.6). Catalysed by urea/guanidine carboxylase: SerAS13_1396.
  Urea-1-carboxylate => CO2. Urea-1-carboxylate + H2O <=> 2 CO2 + 2 Ammonia (R00005, EC 3.5.1.54). Catalysed by allophanate hydrolase: SerAS13_1395.
  ATP + Guanidine + HCO3- <=> ADP + Orthophosphate + Carboxyguanidine (R13626, EC 6.3.4.26). Catalysed by urea/guanidine carboxylase: SerAS13_1396.
